Peroxisome - Mycobacterium tuberculosis Haarlem/NITR202
KEGG pathway mtuh04146
Organism: Mycobacterium tuberculosis Haarlem/NITR202 (Prokaryotes > Bacteria > Actinomycetota > Mycobacterium)
Genes are placed on KEGG's reference pathway by orthology. The organism may not use every step.
Class: Cellular Processes > Transport and catabolism

[Genes]
I917_08095: alpha-methylacyl-CoA racemase [K01796; EC 5.1.99.4]
I917_15345: long-chain fatty-acid-CoA ligase fadD15 [K01897; EC 6.2.1.3]
I917_15350: long chain acyl-CoA synthetase [K01897; EC 6.2.1.3]
nudC (I917_22455): NADH pyrophosphatase [K03426; EC 3.6.1.22]
I917_21820: alkyldihydroxyacetonephosphate synthase AgpS [K00803; EC 2.5.1.26]
I917_13495: D-amino acid oxidase [K00273; EC 1.4.3.3]
I917_00440: isocitrate dehydrogenase [K00031; EC 1.1.1.42]
I917_23440: isocitrate dehydrogenase [K00031; EC 1.1.1.42]
I917_03110: periplasmic superoxide dismutase [K04565; EC 1.15.1.1]
I917_27030: Superoxide dismutase [Fe] SodA [K04564; EC 1.15.1.1]
